# De Novo Triacylglycerol Biosynthesis TG(8:0/a-17:0/i-14:0) (SMP0110252, PW111295)

Organism: Bos taurus
Category: Metabolic

## Reactions and transport
1. NADH + Dihydroxyacetone phosphate + Hydrogen Ion => NAD + Glycerol 3-phosphate; catalyst: Glycerol-3-phosphate dehydrogenase [NAD(+)], cytoplasmic (GPD1)
2. Octanoyl-CoA + Glycerol 3-phosphate => Coenzyme A + LPA(8:0/0:0); catalyst: Dihydroxyacetone phosphate acyltransferase (GNPAT)
3. Transport: LPA(8:0/0:0) [Mitochondrial Outer Membrane] => LPA(8:0/0:0) [Endoplasmic Reticulum Membrane]
4. LPA(8:0/0:0) + Anteisoheptadecanoyl-CoA => Coenzyme A + PA(8:0/a-17:0); catalyst: 1-acyl-sn-glycerol-3-phosphate acyltransferase alpha (AGPAT1)
5. PA(8:0/a-17:0) + Water => DG(8:0/a-17:0/0:0) + Phosphate; catalyst: Lipin 1 (LPIN1)
6. DG(8:0/a-17:0/0:0) + Isotetradecanoyl-CoA => Coenzyme A + TG(8:0/a-17:0/i-14:0); catalyst: Diacylglycerol O-acyltransferase 1 (DGAT1)

## Linked pathways
Glycolysis via Dihydroxyacetone phosphate

## Proteins
Glycerol-3-phosphate dehydrogenase [NAD(+)], cytoplasmic (GPD1, Q5EA88); Dihydroxyacetone phosphate acyltransferase (GNPAT, A4IF87); Lipin 1 (LPIN1, E1BPE8); Diacylglycerol O-acyltransferase 1 (DGAT1, Q8MK44); 1-acyl-sn-glycerol-3-phosphate acyltransferase alpha (AGPAT1, Q95JH2)

## Metabolites
Anteisoheptadecanoyl-CoA; Coenzyme A; DG(8:0/a-17:0/0:0); Dihydroxyacetone phosphate; Glycerol 3-phosphate; Hydrogen Ion; Isotetradecanoyl-CoA; LPA(8:0/0:0); NAD; NADH; Octanoyl-CoA; PA(8:0/a-17:0); Phosphate; TG(8:0/a-17:0/i-14:0); Water

## Description
A triglyceride (TG, triacylglycerol, TAG, or triacylglyceride) is an ester derived from glycerol and three fatty acids. Triglycerides are the main constituents of body fat in humans and other animals, as well as vegetable fat. They are also present in the blood to enable the bidirectional transference of adipose fat and blood glucose from the liver, and are a major component of human skin oils (Wikipedia). De novo biosynthesis of triglycerides is also known as the phosphatidic acid pathway, and it is mainly associated with the liver and adipose tissue. All membrane-localized enzymes are coloured dark green in the image. First, dihydroxyacetone phosphate (or glycerone phosphate) from glycolysis is used by the cytosolic enzyme glycerol-3-phosphate dehydrogenase [NAD(+)] to synthesize sn-glycerol 3-phosphate. Second, the mitochondrial outer membrane enzyme glycerol-3-phosphate acyltransferase esterifies an acyl-group to the sn-1 position of sn-glycerol 3-phosphate to form 1-acyl-sn-glycerol 3-phosphate (lysophosphatidic acid or LPA). The next three steps are localized to the endoplasmic reticulum membrane. The enzyme 1-acyl-sn-glycerol-3-phosphate acyltransferase converts LPA into phosphatidic acid (1,2-diacyl-sn-glycerol 3-phosphate) by esterifying an acyl-group to the sn-2 position of the glycerol backbone. Next, magnesium-dependent phosphatidate phosphatase catalyzes the conversion of phosphatidic acid into diacylglycerol. Last, the enzyme diacylglycerol O-acyltransferase synthesizes triacylglycerol from diacylglycerol and a fatty acyl-CoA.